One subsystem of AGORA2 Acinetobacter baumannii AB TG2030, a genome-scale metabolic model of Acinetobacter baumannii AB TG2030, version 2.01: 10 reactions and 16 genes.

1. 4-hydroxy-tetrahydrodipicolinate synthase
   L-Aspartate 4-semialdehyde + Pyruvate <-> 4-hydroxy-tetrahydrodipicolinate + H2O + H+  (cytosol)
   Genes: 1221279.3.1061.peg or 1221279.3.155.peg or 1221279.3.3497.peg

2. 4-hydroxy-tetrahydrodipicolinate reductase
   4-hydroxy-tetrahydrodipicolinate + H+ + NADH <-> H2O + NAD+ + 2,3,4,5-Tetrahydrodipicolinate  (cytosol)
   Genes: 1221279.3.3474.peg

3. tetrahydrodipicolinate succinylase, EC 2.3.1.117
   H2O + Succinyl-CoA + 2,3,4,5-Tetrahydrodipicolinate -> CoA + N-Succinyl-2-L-amino-6-oxoheptanedioate  (cytosol)
   Genes: 1221279.3.739.peg
   MetaNetX MNXR5036

4. succinyldiaminopimelate transaminase, EC 2.6.1.17
   2-Oxoglutarate + N-Succinyl-LL-2,6-diaminoheptanedioate <-> L-glutamate + N-Succinyl-2-L-amino-6-oxoheptanedioate  (cytosol)
   Genes: 1221279.3.1168_9.peg
   MetaNetX MNXR32377

5. Acetyl-L,L-diaminopimelate aminotransferase, EC 2.6.1.-
   2-Oxoglutarate + N6-Acetyl-LL-2,6-diaminoheptanedioate <-> N Acetyl L 2 amino 6 oxopimelate + L-glutamate  (cytosol)
   Genes: 1221279.3.2849.peg or 1221279.3.2944.peg or 1221279.3.755.peg
   MetaNetX MNXR36038

6. N-acetyl-L,L-diaminopimelate deacetylase irreversible
   H2O + N6-Acetyl-LL-2,6-diaminoheptanedioate -> LL-2,6-Diaminoheptanedioate + Acetate  (cytosol)
   Genes: 1221279.3.800_17.peg

7. diaminopimelate epimerase, EC 5.1.1.7
   LL-2,6-Diaminoheptanedioate <-> meso-2,6-Diaminoheptanedioate  (cytosol)
   Genes: B776_RS0104285
   MetaNetX MNXR1432

8. diaminopimelate decarboxylase, EC 4.1.1.20
   meso-2,6-Diaminoheptanedioate + H+ -> CO2 + L-lysine  (cytosol)
   Genes: 1221279.3.270_21.peg or 1221279.3.2703_22.peg or 1221279.3.952_22.peg
   MetaNetX MNXR1430

9. Lysine 2,3-aminomutase (EC 5.4.3.2)
   L-lysine <-> (3S)-3,6-Diaminohexanoate  (cytosol)
   Genes: B776_RS0108760
   MetaNetX MNXR3345

10. succinyl-diaminopimelate desuccinylase, EC 3.5.1.18
   H2O + N-Succinyl-LL-2,6-diaminoheptanedioate -> LL-2,6-Diaminoheptanedioate + Succinate  (cytosol)
   Genes: 1221279.3.239.peg
   MetaNetX MNXR4792

Subsystem: Lysine metabolism